HB (cumbof/muODE): poly(ribitol phosphate) wall teichoic acid biosynthesis I (B. subtilis)
Organism: an organism or community that the file does not name
5 reactions and 7 genes.

- H2O + ATP -> Phosphate + H+ + ADP in the cytosol. ATP phosphohydrolase (protein-secreting) (EC 7.1.2.2), encoded by DS996841_1_611 or DS996845_1_37 or DS996842_1_305 or DS996843_1_55.
- Prenol-45n teichoic acid + Peptidoglycan polymer (n-1 subunits) <-> H+ + Undecaprenylphosphate + glycerol teichoic acid (n=45), linked, unsubstituted in the cytosol. Teichoic acid (unsubstituted) export (EC 7.5.2.4), encoded by DS996839_1_29 or DS996845_1_94.
- UDP-N-acetylglucosamine + Undecaprenylphosphate <-> UMP + Undecaprenyl diphospho N-acetyl-glucosamine in the cytosol. UDP-N-acetyl-D-glucosamine:undecaprenyl-phosphate N-acetyl-D-glucosamine phosphotransferase (EC 2.7.8.33), encoded by DS996850_1_129.
- Peptidoglycan polymer (n-1 subunits) + Prenol-45n teichoic acid-glucose substituted <-> H+ + Undecaprenylphosphate + glycerol teichoic acid (n=45), linked, glucose substituted in the cytosol. Teichoic acid (glucose substituted) export (EC 7.5.2.4), encoded by DS996839_1_29 or DS996845_1_94.
- Peptidoglycan polymer (n-1 subunits) + Prenol-45n teichoic acid-alanine substituted <-> H+ + Undecaprenylphosphate + glycerol teichoic acid (n=45), linked, D-ala substituted in the cytosol. Teichoic acid (D-alanine substituted) export (EC 7.5.2.4), encoded by DS996839_1_29 or DS996845_1_94.

Genes: DS996841_1_611, DS996845_1_37, DS996842_1_305, DS996843_1_55, DS996850_1_129, DS996839_1_29, DS996845_1_94